Pathway: Phenazine biosynthesis - Ralstonia pseudosolanacearum RS 476
KEGG pathway rpu00405
Organism: Ralstonia pseudosolanacearum RS 476 (Prokaryotes > Bacteria > Betaproteobacteria > Ralstonia)
Genes are placed on KEGG's reference pathway by orthology. The organism may not use every step.
Only part of this genome's gene assignments is listed here.
Class: Metabolism > Biosynthesis of other secondary metabolites

Reactions:
Chorismate => Anthranilate. Chorismate + L-Glutamine <=> Anthranilate + Pyruvate + L-Glutamate (R00986, EC 4.1.3.27). Catalysed by anthranilate synthase component I: CDC45_14685; anthranilate synthase component II: CDC45_14690.
